Glycolysis / Gluconeogenesis in Streptococcus sp. FDAARGOS_256
Subsystem of 1975706.0 (lanl/friendlyNets), a genome-scale metabolic model of Streptococcus sp. FDAARGOS_256. It holds 17 reactions and 20 genes.
The model file names no subsystems; reactions are grouped by the subsystem or pathway that their identifiers have in BiGG, VMH, KEGG or MetaCyc, so a group may be only a fragment of its pathway.

1. Salicin 6-phosphate glucohydrolase, EC 3.2.1.86
   H2O + Salicin-6P => beta-D-Glucose 6-phosphate + Saligenin  (cytosol)
   Genes: WP_095726163.1 or WP_095726294.1

2. beta-D-Glucose 6-phosphate ketol-isomerase, EC 5.3.1.9
   beta-D-Glucose 6-phosphate <=> D-fructose-6-phosphate  (cytosol)
   Genes: WP_000018239.1

3. D-Glyceraldehyde-3-phosphate:NAD+ oxidoreductase(phosphorylating), EC 1.2.1.12, 1.2.1.59
   NAD + Phosphate + Glyceraldehyde3-phosphate <=> 1,3-Bisphospho-D-glycerate + NADH + H+  (cytosol)
   Genes: WP_000260682.1

4. ATP:3-phospho-D-glycerate 1-phosphotransferase, EC 2.7.2.3
   ATP + 3-Phosphoglycerate <=> ADP + 1,3-Bisphospho-D-glycerate  (cytosol)
   Genes: WP_095726443.1

5. (S)-Lactate:NAD+ oxidoreductase, EC 1.1.1.27
   NAD + L-Lactate <=> NADH + Pyruvate + H+  (cytosol)
   Genes: WP_000204722.1

6. ATP:pyruvate 2-O-phosphotransferase, EC 2.7.1.40
   ATP + Pyruvate => ADP + Phosphoenolpyruvate + H+  (cytosol)
   Genes: WP_001042797.1

7. 2-phospho-D-glycerate hydro-lyase (phosphoenolpyruvate-forming), EC 4.2.1.11
   2-Phospho-D-glycerate <=> H2O + Phosphoenolpyruvate  (cytosol)
   Genes: WP_000022821.1

8. pyruvate:thiamin diphosphate acetaldehydetransferase (decarboxylating), EC 1.2.4.1, 2.2.1.6, 4.1.1.1
   Pyruvate + TPP + H+ => CO2 + 2-Hydroxyethyl-ThPP  (cytosol)
   Genes: (WP_001253813.1 and WP_049519462.1) or (WP_095726018.1 and WP_084849680.1)

9. 2-(alpha-Hydroxyethyl)thiamine diphosphate:lipoamide, EC 1.2.4.1
   Lipoamide + 2-Hydroxyethyl-ThPP <=> TPP + S-Acetyldihydrolipoamide  (cytosol)
   Genes: WP_095726018.1 and WP_084849680.1

10. acetyl-CoA:enzyme N6-(dihydrolipoyl)lysine S-acetyltransferase, EC 2.3.1.12
   Dihydrolipoamide + Acetyl-CoA <=> CoA + S-Acetyldihydrolipoamide  (cytosol)
   Genes: WP_084849679.1

11. D-glyceraldehyde-3-phosphate aldose-ketose-isomerase, EC 5.3.1.1
   Glyceraldehyde3-phosphate <=> Glycerone-phosphate  (cytosol)
   Genes: WP_000087891.1

12. Arbutin 6-phosphate glucohydrolase, EC 3.2.1.86
   H2O + Arbutin-6P => Quinol + beta-D-Glucose 6-phosphate  (cytosol)
   Genes: WP_095726163.1 or WP_095726294.1

13. 2-Phospho-D-glycerate 2,3-phosphomutase, EC 5.4.2.1, 5.4.2.11, 5.4.2.12
   2-Phospho-D-glycerate <=> 3-Phosphoglycerate  (cytosol)
   Genes: WP_000240126.1

14. Ethanol:NAD+ oxidoreductase, EC 1.1.1.1, 1.1.1.71
   Ethanol + NAD <=> NADH + H+ + Acetaldehyde  (cytosol)
   Genes: WP_095725906.1 or WP_095726407.1

15. alpha-D-Glucose 1-phosphate 1,6-phosphomutase, EC 5.4.2.2, 5.4.2.5
   Glucose-1-phosphate <=> D-glucose-6-phosphate  (cytosol)
   Genes: WP_095726002.1

16. D-glucose 1-epimerase, EC 5.1.3.3
   D-Glucose <=> beta-D-Glucose  (cytosol)
   Genes: WP_084944822.1

17. D-glyceraldehyde 3-phosphate:NADP+ oxidoreductase, EC 1.2.1.9
   H2O + NADP + Glyceraldehyde3-phosphate => NADPH + 2 H+ + 3-Phosphoglycerate  (cytosol)
   Genes: WP_095726008.1